One subsystem of SGB_006 (petemeng/metagenomics-best-practices), a genome-scale metabolic model of an organism or community that the file does not name: 63 reactions and 17 genes.

1. ATP:D-glucose 6-phosphotransferase, EC 2.7.1.1, 2.7.1.2
   D-Glucose + ATP => H+ + ADP + D-glucose-6-phosphate  (cytosol)

2. D-glucose-6-phosphate aldose-ketose-isomerase, EC 5.3.1.9
   D-glucose-6-phosphate <=> D-fructose-6-phosphate  (cytosol)
   Genes: SGB_006__k141_396_6

3. sedoheptulose-7-phosphate:D-glyceraldehyde-3-phosphate glyceronetransferase, EC 2.2.1.2
   Glyceraldehyde3-phosphate + Sedoheptulose7-phosphate <=> D-fructose-6-phosphate + D-Erythrose4-phosphate  (cytosol)
   Genes: SGB_006__k141_396_5

4. beta-D-Glucose 6-phosphate ketol-isomerase, EC 5.3.1.9
   beta-D-Glucose 6-phosphate <=> D-fructose-6-phosphate  (cytosol)
   Genes: SGB_006__k141_396_6

5. alpha-D-Glucose 6-phosphate ketol-isomerase, EC 5.3.1.9
   D-glucose-6-phosphate <=> beta-D-Glucose 6-phosphate  (cytosol)
   Genes: SGB_006__k141_396_6

6. ATP:acetate phosphotransferase, EC 2.7.2.1
   ATP + Acetate <=> ADP + Acetylphosphate  (cytosol)
   Genes: SGB_006__k141_15691_3 or SGB_006__k141_47639_2

7. 2-phospho-D-glycerate hydro-lyase (phosphoenolpyruvate-forming), EC 4.2.1.11
   2-Phospho-D-glycerate <=> H2O + Phosphoenolpyruvate  (cytosol)
   Genes: SGB_006__k141_33055_3

8. ATP:pyruvate 2-O-phosphotransferase, EC 2.7.1.40
   H+ + ADP + Phosphoenolpyruvate => Pyruvate + ATP  (cytosol)
   Genes: SGB_006__k141_11611_1

9. (S)-Lactate:NAD+ oxidoreductase, EC 1.1.1.27
   NAD + L-Lactate <=> H+ + Pyruvate + NADH  (cytosol)
   Genes: SGB_006__k141_8328_4

10. GTP:pyruvate 2-O-phosphotransferase, EC 2.7.1.40
   H+ + Phosphoenolpyruvate + GDP => Pyruvate + GTP  (cytosol)
   Genes: SGB_006__k141_11611_1

11. CTP:pyruvate 2-O-phosphotransferase, EC 2.7.1.40
   H+ + Phosphoenolpyruvate + CDP => Pyruvate + CTP  (cytosol)
   Genes: SGB_006__k141_11611_1

12. UTP:pyruvate 2-O-phosphotransferase, EC 2.7.1.40
   H+ + UDP + Phosphoenolpyruvate => Pyruvate + UTP  (cytosol)
   Genes: SGB_006__k141_11611_1

13. ITP:pyruvate 2-O-phosphotransferase, EC 2.7.1.40
   H+ + Phosphoenolpyruvate + IDP => Pyruvate + ITP  (cytosol)
   Genes: SGB_006__k141_11611_1

14. ITP:D-glucose 6-phosphotransferase, EC 2.7.1.1, 2.7.1.2
   D-Glucose + ITP => H+ + D-glucose-6-phosphate + IDP  (cytosol)

15. ITP:D-fructose 6-phosphotransferase, EC 2.7.1.1, 2.7.1.2
   ITP + D-Fructose => H+ + IDP + D-fructose-6-phosphate  (cytosol)

16. ITP:D-mannose 6-phosphotransferase, EC 2.7.1.1, 2.7.1.2
   ITP + D-Mannose => H+ + IDP + D-mannose-6-phosphate  (cytosol)

17. ITP:D-glucosamine 6-phosphotransferase, EC 2.7.1.1, 2.7.1.2
   ITP + GLUM => H+ + IDP + D-Glucosamine phosphate  (cytosol)

18. ITP:D-hexose 6-phosphotransferase, EC 2.7.1.1, 2.7.1.2
   ITP + D-Hexose => IDP + D-Hexose 6-phosphate  (cytosol)

19. ITP:D-hexose 6-phosphotransferase, EC 2.7.1.1, 2.7.1.2
   ITP + Sorbitol => H+ + IDP + Sorbitol 6-phosphate  (cytosol)

20. ITP:D-glucose 6-phosphotransferase, EC 2.7.1.1, 2.7.1.2
   ITP + ALPHA-D-GLUCOSE => H+ + IDP + 6-O-phosphonato-alpha-D-glucopyranose  (cytosol)

21. alpha-D-Glucose 6-phosphate ketol-isomerase, EC 5.3.1.9
   6-O-phosphonato-alpha-D-glucopyranose <=> 6-O-phosphonato-beta-D-fructofuranose  (cytosol)
   Genes: SGB_006__k141_396_6

22. ITP:D-glucose 6-phosphotransferase, EC 2.7.1.1, 2.7.1.2
   beta-D-Glucose + ITP => H+ + IDP + beta-D-Glucose 6-phosphate  (cytosol)

23. ITP:D-fructose 6-phosphotransferase, EC 2.7.1.1, 2.7.1.2
   ITP + D-Fructose => H+ + IDP + 6-O-phosphonato-beta-D-fructofuranose  (cytosol)

24. ITP:D-mannose 6-phosphotransferase, EC 2.7.1.1, 2.7.1.2
   ITP + ALPHA-D-MANNOSE => H+ + IDP + D-mannose-6-phosphate  (cytosol)

25. ITP:D-mannose 6-phosphotransferase, EC 2.7.1.1, 2.7.1.2
   ITP + beta-D-Mannose => H+ + IDP + D-mannose-6-phosphate  (cytosol)

26. ITP:D-glucosamine 6-phosphotransferase, EC 2.7.1.1, 2.7.1.2
   ITP + beta-D-Glucosamine => H+ + IDP + D-Glucosamine phosphate  (cytosol)

27. dATP:pyruvate 2-O-phosphotransferase, EC 2.7.1.40
   H+ + Phosphoenolpyruvate + dADP => Pyruvate + dATP  (cytosol)
   Genes: SGB_006__k141_11611_1

28. dATP:D-glucose 6-phosphotransferase, EC 2.7.1.1, 2.7.1.2
   D-Glucose + dATP => H+ + D-glucose-6-phosphate + dADP  (cytosol)

29. dATP:D-fructose 6-phosphotransferase, EC 2.7.1.1, 2.7.1.2
   D-Fructose + dATP => H+ + D-fructose-6-phosphate + dADP  (cytosol)

30. dATP:D-mannose 6-phosphotransferase, EC 2.7.1.1, 2.7.1.2
   dATP + D-Mannose => H+ + dADP + D-mannose-6-phosphate  (cytosol)

31. dATP:D-glucosamine 6-phosphotransferase, EC 2.7.1.1, 2.7.1.2
   dATP + GLUM => H+ + D-Glucosamine phosphate + dADP  (cytosol)

32. dATP:D-hexose 6-phosphotransferase, EC 2.7.1.1, 2.7.1.2
   dATP + D-Hexose => dADP + D-Hexose 6-phosphate  (cytosol)

33. dATP:D-hexose 6-phosphotransferase, EC 2.7.1.1, 2.7.1.2
   dATP + Sorbitol => H+ + dADP + Sorbitol 6-phosphate  (cytosol)

34. dATP:D-glucose 6-phosphotransferase, EC 2.7.1.1, 2.7.1.2
   dATP + ALPHA-D-GLUCOSE => H+ + dADP + 6-O-phosphonato-alpha-D-glucopyranose  (cytosol)

35. dATP:D-glucose 6-phosphotransferase, EC 2.7.1.1, 2.7.1.2
   beta-D-Glucose + dATP => H+ + dADP + beta-D-Glucose 6-phosphate  (cytosol)

36. dATP:D-fructose 6-phosphotransferase, EC 2.7.1.1, 2.7.1.2
   D-Fructose + dATP => H+ + dADP + 6-O-phosphonato-beta-D-fructofuranose  (cytosol)

37. dATP:D-mannose 6-phosphotransferase, EC 2.7.1.1, 2.7.1.2
   dATP + ALPHA-D-MANNOSE => H+ + dADP + D-mannose-6-phosphate  (cytosol)

38. dATP:D-mannose 6-phosphotransferase, EC 2.7.1.1, 2.7.1.2
   dATP + beta-D-Mannose => H+ + dADP + D-mannose-6-phosphate  (cytosol)

39. dATP:D-glucosamine 6-phosphotransferase, EC 2.7.1.1, 2.7.1.2
   dATP + beta-D-Glucosamine => H+ + D-Glucosamine phosphate + dADP  (cytosol)

40. dGTP:pyruvate 2-O-phosphotransferase, EC 2.7.1.40
   H+ + Phosphoenolpyruvate + dGDP => Pyruvate + dGTP  (cytosol)
   Genes: SGB_006__k141_11611_1

41. NTP:pyruvate O2-phosphotransferase, EC 2.7.1.40
   H+ + Phosphoenolpyruvate + NDP => Pyruvate + NTP  (cytosol)
   Genes: SGB_006__k141_11611_1

42. ATP:D-fructose 6-phosphotransferase, EC 2.7.1.4
   ATP + D-Fructose => H+ + ADP + D-fructose-6-phosphate  (cytosol)

43. D-ribose-5-phosphate aldose-ketose-isomerase, EC 5.3.1.6
   ribose-5-phosphate <=> D-Ribulose5-phosphate  (cytosol)
   Genes: SGB_006__k141_11662_2 or SGB_006__k141_39600_1

44. D-Ribulose-5-phosphate 3-epimerase, EC 5.1.3.1
   D-Ribulose5-phosphate <=> D-Xylulose5-phosphate  (cytosol)
   Genes: SGB_006__k141_12659_14

45. D-Xylulose 5-phosphate D-glyceraldehyde-3-phosphate-lyase (adding phosphate; acetyl-phosphate-forming), EC 4.1.2.9
   Phosphate + D-Xylulose5-phosphate => H2O + Acetylphosphate + Glyceraldehyde3-phosphate  (cytosol)
   Genes: SGB_006__k141_396_3

46. D-Glyceraldehyde-3-phosphate:NAD+ oxidoreductase(phosphorylating), EC 1.2.1.12
   Phosphate + NAD + Glyceraldehyde3-phosphate <=> H+ + NADH + 1,3-Bisphospho-D-glycerate  (cytosol)
   Genes: SGB_006__k141_47275_2 or SGB_006__k141_47463_2 or SGB_006__k141_50291_2 or SGB_006__k141_56210_2

47. ATP:3-phospho-D-glycerate 1-phosphotransferase, EC 2.7.2.3
   ATP + 3-Phosphoglycerate <=> ADP + 1,3-Bisphospho-D-glycerate  (cytosol)
   Genes: SGB_006__k141_56210_1

48. D-ribose-5-phosphate aldose-ketose-isomerase, EC 5.3.1.6
   alpha-D-Ribose 5-phosphate <=> D-Ribulose5-phosphate  (cytosol)
   Genes: SGB_006__k141_11662_2 or SGB_006__k141_39600_1

49. ATP:D-mannose 6-phosphotransferase, EC 2.7.1.7
   ATP + D-Mannose => H+ + ADP + D-mannose-6-phosphate  (cytosol)

50. 2-Phospho-D-glycerate 2,3-phosphomutase, EC 5.4.2.12
   2-Phospho-D-glycerate <=> 3-Phosphoglycerate  (cytosol)
   Genes: SGB_006__k141_2477_2

51. ATP:beta-D-glucose 6-phosphotransferase, EC 2.7.1.1, 2.7.1.2
   beta-D-Glucose + ATP => H+ + ADP + beta-D-Glucose 6-phosphate  (cytosol)

52. ATP:D-glucosamine 6-phosphotransferase, EC 2.7.1.1, 2.7.1.2
   ATP + GLUM => H+ + ADP + D-Glucosamine phosphate  (cytosol)

53. ATP:D-hexose 6-phosphotransferase, EC 2.7.1.1, 2.7.1.2
   ATP + D-Hexose => ADP + D-Hexose 6-phosphate  (cytosol)

54. ATP:D-hexose 6-phosphotransferase, EC 2.7.1.1, 2.7.1.2
   ATP + Sorbitol => H+ + ADP + Sorbitol 6-phosphate  (cytosol)

55. 3-Mercaptolactate:NAD+ oxidoreductase, EC 1.1.1.27
   NAD + 3-Mercaptolactate <=> H+ + NADH + Mercaptopyruvate  (cytosol)
   Genes: SGB_006__k141_8328_4

56. 3-Phospho-D-erythronate hydro-lyase, EC 4.2.1.11
   3-Phospho-D-erythronate <=> H2O + Phosphoenol-4-deoxy-3-tetrulosonate  (cytosol)
   Genes: SGB_006__k141_33055_3

57. ATP:D-fructose 6-phosphotransferase, EC 2.7.1.4
   ATP + D-Fructose => H+ + ADP + 6-O-phosphonato-beta-D-fructofuranose  (cytosol)

58. ATP:D-mannose 6-phosphotransferase, EC 2.7.1.1, 2.7.1.2
   ATP + ALPHA-D-MANNOSE => H+ + ADP + D-mannose-6-phosphate  (cytosol)

59. ATP:D-mannose 6-phosphotransferase, EC 2.7.1.1, 2.7.1.2
   ATP + beta-D-Mannose => H+ + ADP + D-mannose-6-phosphate  (cytosol)

60. ATP:alpha-D-glucose 6-phosphotransferase, EC 2.7.1.1, 2.7.1.2
   ATP + ALPHA-D-GLUCOSE => H+ + ADP + 6-O-phosphonato-alpha-D-glucopyranose  (cytosol)

61. ATP:D-glucosamine 6-phosphotransferase, EC 2.7.1.1, 2.7.1.2
   ATP + beta-D-Glucosamine => H+ + ADP + D-Glucosamine phosphate  (cytosol)

62. ATP:D-fructose 6-phosphotransferase, EC 2.7.1.4
   ATP + FRUCTOSE => H+ + ADP + 6-O-phosphonato-beta-D-fructofuranose  (cytosol)

63. Ribulose Phosphate 3 Epimerase, EC 5.1.3.1
   L-ribulose-5-phosphate <=> L-Xylulose 5-phosphate  (cytosol)
   Genes: SGB_006__k141_12659_14

Subsystem: BIFIDOSHUNT2